One subsystem of iLca12A_640 (Fxe/biomodels), a genome-scale metabolic model of an organism or community that the file does not name: 3 reactions and 4 genes.

- H2O + N-Acetylornithine <=> Acetate + Ornithine in the cytoplasm. N2-Acetyl-L-ornithine amidohydrolase (EC 3.5.1.14, 3.5.1.16), encoded by (peg1471) or (peg126).
- ATP + L-Aspartate + Citrulline <=> PPi + AMP + L-Argininosuccinate in the cytoplasm. L-Citrulline:L-aspartate ligase (AMP-forming) (EC 6.3.4.5), encoded by peg541.
- L-Argininosuccinate <=> L-Arginine + Fumarate in the cytoplasm. N-(L-Argininosuccinate) arginie-lyase (EC 4.3.2.1), encoded by peg542.

Genes: peg1471, peg126, peg542, peg541

Subsystem: Arginine Biosynthesis extended | Arginine Biosynthesis